Butanoate metabolism in Vibrio mimicus VM223
Subsystem of AGORA2 Vibrio mimicus VM223, a genome-scale metabolic model of Vibrio mimicus VM223, version 2.01. It holds 3 reactions and 3 genes.

1. (S)-3-Hydroxybutanoyl-coa[c] 3-epimerase (3HBCOAE), EC 5.1.2.3
   (S)-3-hydroxybutanoyl-CoA(4-) ⇌ (R)-3-hydroxybutanoyl-CoA(4-)  (cytosol)
   Genes: VMA_RS11435 or VMA_RS11435

2. acyl-CoA dehydrogenase (butanoyl-CoA) (ACOAD1), EC 1.3.8.1
   crotonoyl-CoA(4-) + proton + Nicotinamide adenine dinucleotide - reduced ⇌ Butanoyl-CoA + Nicotinamide adenine dinucleotide  (cytosol)
   Genes: VMA_RS17615 or VMA_RS15090

3. acyl-CoA dehydrogenase (hexanoyl-CoA) (ACOAD2), EC 1.3.8.1
   proton + trans-Hex-2-enoyl-CoA + Nicotinamide adenine dinucleotide - reduced ⇌ Hexanoyl-CoA (n-C6:0CoA) + Nicotinamide adenine dinucleotide  (cytosol)
   Genes: VMA_RS17615 or VMA_RS15090

Genes: VMA_RS11435, VMA_RS17615, VMA_RS15090